Phenylalanine metabolism in Parafilimonas terrae
Subsystem of 1465490.0 (lanl/friendlyNets), a genome-scale metabolic model of Parafilimonas terrae. It holds 5 reactions and 34 genes.
The model file names no subsystems; reactions are grouped by the subsystem or pathway that their identifiers have in BiGG, VMH, KEGG or MetaCyc, so a group may be only a fragment of its pathway.

reaction | equation | compartment | EC | gene rule | PMID
rxn00171_c0: acetaldehyde:NAD+ oxidoreductase (CoA-acetylating) | NAD + CoA + Acetaldehyde ⇌ NADH + Acetyl-CoA + H+ | cytosol | 1.2.1.10 | MBE7203646.1 or MBE7201627.1 or MBE7198353.1 or MBE7197112.1 or MBE7203994.1 or MBE7203111.1 or MBE7198248.1 | -
rxn01315_c0: L-Phenylalanine,tetrahydrobiopterin:oxygen oxidoreductase (4-hydroxylating) | Tetrahydrobiopterin + O2 + L-Phenylalanine → Dihydrobiopterin + H2O + L-Tyrosine | cytosol | 1.14.16.1 | MBE7204797.1 | -
rxn01842_c0: Phenylacetate:CoA ligase | PACT + ATP + CoA → Phenylacetyl-CoA + PPi + AMP + 2 H+ | cytosol | 6.2.1.30 | MBE7204630.1 | -
rxn04750_c0: (S)-3-hydroxyacyl-CoA:NAD+ oxidoreductase | (3S)-3-Hydroxyadipyl-CoA + NAD + 4 H+ ⇌ 3-Oxoadipyl-CoA + NADH | cytosol | 1.1.1.157, 1.1.1.35 | (MBE7198613.1 or MBE7198589.1 or MBE7203758.1) and (MBE7203735.1 or MBE7198613.1 or MBE7197650.1 or MBE7197649.1 or MBE7203758.1 or MBE7198589.1) | -
rxn00493_c0: L-Phenylalanine:2-oxoglutarate aminotransferase | 2-Oxoglutarate + L-Phenylalanine ⇌ Phenylpyruvate + L-Glutamate | cytosol | 2.6.1.1, 2.6.1.5, 2.6.1.57 | MBE7198159.1 or MBE7202366.1 or MBE7198146.1 or MBE7203356.1 or MBE7202751.1 or MBE7201701.1 or MBE7203776.1 or MBE7204092.1 or MBE7198630.1 or MBE7202071.1 or MBE7203667.1 or MBE7196974.1 or MBE7196909.1 or MBE7201542.1 or MBE7204460.1 or MBE7197543.1 or MBE7203361.1 or MBE7197850.1 or MBE7202976.1 | -

Genes: MBE7203646.1, MBE7201627.1, MBE7198353.1, MBE7197112.1, MBE7203994.1, MBE7203111.1, MBE7198248.1, MBE7204797.1, MBE7204630.1, MBE7198613.1, MBE7198589.1, MBE7203758.1, MBE7203735.1, MBE7197650.1, MBE7197649.1, MBE7198159.1, MBE7202366.1, MBE7198146.1, MBE7203356.1, MBE7202751.1, MBE7201701.1, MBE7203776.1, MBE7204092.1, MBE7198630.1, MBE7202071.1, MBE7203667.1, MBE7196974.1, MBE7196909.1, MBE7201542.1, MBE7204460.1, MBE7197543.1, MBE7203361.1, MBE7197850.1, MBE7202976.1